One subsystem of Genome-scale model of Yarrowia lipolytica W29 (yhong075-sketch/iyali26_gem), a genome-scale metabolic model of Yarrowia lipolytica: 11 reactions and 15 genes.

1. 3,4-dihydroxy-2-butanone-4-phosphate synthase, EC 4.1.99.12
   D-ribulose 5-phosphate => formate + 2-hydroxy-3-oxobutyl phosphate  (cytoplasm)
   Genes: YALI1_B12042g [YALI1B12042g]

2. riboflavin synthase, EC 2.5.1.78
   2-hydroxy-3-oxobutyl phosphate + 5-amino-6-(D-ribitylamino)uracil => 2 H2O + phosphate + 6,7-dimethyl-8-(1-D-ribityl)lumazine  (cytoplasm)
   Genes: YALI1_A12284g [YALI1A12284g]

3. riboflavin synthase, EC 2.5.1.9
   2 6,7-dimethyl-8-(1-D-ribityl)lumazine => riboflavin + 5-amino-6-(D-ribitylamino)uracil  (cytoplasm)
   Genes: YALI1_C01520g [YALI1C01520g]

4. riboflavin kinase, EC 2.7.1.26
   ATP + riboflavin => ADP + FMN  (cytoplasm)
   Genes: COBRAProtein603 [YALI1B02806g]

5. FMN adenylyltransferase, EC 2.7.7.2
   ATP + FMN => diphosphate + FAD  (cytoplasm)
   Genes: YALI1_D33889g [YALI1D33889g]

6. acid phosphatase (secreted), EC 3.1.3.2
   FMN + H2O => phosphate + riboflavin  (extracellular)
   Genes: YALI1_C09285g [YALI1C09285g] or (YALI1_A12688g [YALI1A12688g] and COBRAProtein92 [YALI1E32054g] and YALI1_E38701g [YALI1E38701g] and COBRAProtein94 [YALI1E41893g] and YALI1_F30289g [YALI1F30289g] and YALI1_F33143g [YALI1F33143g])

7. GTP cyclohydrolase II, EC 3.5.4.25
   3 H2O + GTP => 2 H+_p+1 + formate + 2,5-diamino-4-hydroxy-6-(5-phosphoribosylamino)pyrimidine + diphosphate  (cytoplasm)
   Genes: YALI1_E02885g [YALI1E02885g]

8. 2,5-diamino-6-ribosylamino-4(3H)-pyrimidinone 5'-phosphate reductase (NADPH), EC 1.1.1.302
   3 H+_p+1 + 2,5-diamino-4-hydroxy-6-(5-phosphoribosylamino)pyrimidine + NADPH => 2,5-diamino-6-(5-phosphono)ribitylamino-4(3H)-pyrimidinone + NADP(+)_C21H28N7O17P3  (cytoplasm)
   Genes: YALI1_D08339g [YALI1D08339g]

9. 2,5-diamino-6-ribitylamino-4(3H)-pyrimidinone 5'-phosphate deaminase, EC 3.5.4.-, 5.4.99.28
   H2O + 2,5-diamino-6-(5-phosphono)ribitylamino-4(3H)-pyrimidinone => 2 H+_p+1 + 5-amino-6-(5-phosphoribitylamino)uracil + ammonium  (cytoplasm)
   Genes: YALI1_F16069g [YALI1F16069g]

10. riboflavin kinase, EC 2.7.1.26
   ATP + riboflavin => ADP + FMN  (mitochondria)
   Genes: COBRAProtein603 [YALI1B02806g]

11. FMN adenylyltransferase, EC 2.7.7.2
   ATP + FMN => diphosphate + FAD  (mitochondria)

Subsystem: Riboflavin metabolism